# Cardiolipin Biosynthesis CL(i-12:0/a-15:0/a-25:0/i-12:0) (SMP0049863, PW050771)

Organism: Homo sapiens
Category: Disease

## Steps
1. NADH + Dihydroxyacetone phosphate + Hydrogen Ion => NAD + Glycerol 3-phosphate; catalyst: Glycerol-3-phosphate dehydrogenase [NAD(+)], cytoplasmic (GPD1)
2. Isododecanoyl-CoA + Glycerol 3-phosphate => Coenzyme A + LPA(i-12:0/0:0); catalyst: Glycerol-3-phosphate acyltransferase 1, mitochondrial (GPAM)
3. LPA(i-12:0/0:0) + Anteisopentadecanoyl-CoA => Coenzyme A + PA(i-12:0/a-15:0); catalyst: 1-acyl-sn-glycerol-3-phosphate acyltransferase epsilon (AGPAT5)
4. Cytidine triphosphate + PA(i-12:0/a-15:0) => CDP-DG(i-12:0/a-15:0) + Pyrophosphate; catalyst: Phosphatidate cytidylyltransferase 2 (CDS2); EC 2.7.7.41
5. CDP-DG(i-12:0/a-15:0) + Glycerol 3-phosphate => Cytidine monophosphate + PGP(i-12:0/a-15:0); catalyst: CDP-diacylglycerol--glycerol-3-phosphate 3-phosphatidyltransferase, mitochondrial (PGS1); EC 2.7.8.5
6. Water + PGP(i-12:0/a-15:0) => PG(i-12:0/a-15:0) + Phosphate; catalyst: Phosphatidylglycerophosphatase and protein-tyrosine phosphatase 1 (PTPMT1)
7. CDP-DG(a-25:0/i-12:0) + PG(i-12:0/a-15:0) => Cytidine monophosphate + CL(i-12:0/a-15:0/a-25:0/i-12:0); catalyst: Cardiolipin synthase (CRLS1)

## Linked pathways
Glycolysis via Dihydroxyacetone phosphate

## Proteins
Phosphatidate cytidylyltransferase 2 (CDS2, O95674); Cardiolipin synthase (CRLS1, Q9UJA2); CDP-diacylglycerol--glycerol-3-phosphate 3-phosphatidyltransferase, mitochondrial (PGS1, Q32NB8); Glycerol-3-phosphate acyltransferase 1, mitochondrial (GPAM, Q9HCL2); Glycerol-3-phosphate dehydrogenase [NAD(+)], cytoplasmic (GPD1, P21695); Phosphatidylglycerophosphatase and protein-tyrosine phosphatase 1 (PTPMT1, Q8WUK0); 1-acyl-sn-glycerol-3-phosphate acyltransferase epsilon (AGPAT5, Q9NUQ2)

## Metabolites
Anteisopentadecanoyl-CoA; CDP-DG(a-25:0/i-12:0); CDP-DG(i-12:0/a-15:0); CL(i-12:0/a-15:0/a-25:0/i-12:0); Coenzyme A; Cytidine monophosphate; Cytidine triphosphate; Dihydroxyacetone phosphate; Glycerol 3-phosphate; Hydrogen Ion; Isododecanoyl-CoA; LPA(i-12:0/0:0); NAD; NADH; PA(i-12:0/a-15:0); PG(i-12:0/a-15:0); PGP(i-12:0/a-15:0); Phosphate; Pyrophosphate; Water

## Description
Cardiolipin (CL) is an important component of the inner mitochondrial membrane where it constitutes about 20% of the total lipid composition. It is essential for the optimal function of numerous enzymes that are involved in mitochondrial energy metabolism. (Wikipedia) Cardiolipin biosynthesis occurs mainly in the mitochondria, but there also exists an alternative synthesis route for CDP-diacylglycerol that takes place in the endoplasmic reticulum. This second route may supplement this pathway. All membrane-localized enzymes are coloured dark green in the image. First, dihydroxyacetone phosphate (or glycerone phosphate) from glycolysis is used by the cytosolic enzyme glycerol-3-phosphate dehydrogenase [NAD(+)] to synthesize sn-glycerol 3-phosphate. Second, the mitochondrial outer membrane enzyme glycerol-3-phosphate acyltransferase esterifies an acyl-group to the sn-1 position of sn-glycerol 3-phosphate to form 1-acyl-sn-glycerol 3-phosphate (lysophosphatidic acid or LPA). Third, the enzyme 1-acyl-sn-glycerol-3-phosphate acyltransferase converts LPA into phosphatidic acid (PA or 1,2-diacyl-sn-glycerol 3-phosphate) by esterifying an acyl-group to the sn-2 position of the glycerol backbone. PA is then transferred to the inner mitochondrial membrane to continue cardiolipin synthesis. Fourth, magnesium-dependent phosphatidate cytidylyltransferase catalyzes the conversion of PA into CDP-diacylglycerol. Fifth, CDP-diacylglycerol--glycerol-3-phosphate 3-phosphatidyltransferase synthesizes phosphatidylglycerophosphate (PGP). Sixth, phosphatidylglycerophosphatase and protein-tyrosine phosphatase dephosphorylates PGP to form phosphatidylglycerol (PG). Last, cardiolipin synthase catalyzes the synthesis of cardiolipin by transferring a phosphatidyl group from a second CDP-diacylglycerol to PG. It requires a divalent metal cation cofactor. Newly synthesized cardiolipins undergo remodeling, a process carried out by the enzyme tafazzin. A mutated tafazzin gene disrupts this post-synthetic remodeling and causes Barth syndrome (BTHS), an X-linked human disease (PMID: 16973164). BTHS patients seem to lack acyl specificity and consequently, many potential cardiolipin species can exist (PMID: 16226238).

## References
PMID 16678169, PMID 21173190, PMID 22409430, PMID 18238778, PMID 16460752, PMID 24549054, PMID 7772607, PMID 14702039, PMID 17974005